Aminoacyl-tRNA biosynthesis - Listeria monocytogenes 08-5923 (serotype 1/2a)
KEGG pathway lmy00970
Organism: Listeria monocytogenes 08-5923 (serotype 1/2a) (Prokaryotes > Bacteria > Bacilli > Listeria)
Derived from the reference map by orthology, which does not show that the pathway is active here.
Class: Genetic Information Processing > Translation

## Reactions
  L-Tyrosine => L-Tyrosyl-tRNA(Tyr). ATP + L-Tyrosine + tRNA(Tyr) <=> AMP + Diphosphate + L-Tyrosyl-tRNA(Tyr) (R02918, EC 6.1.1.1). Catalysed by tyrosyl-tRNA synthetase: tyrS (LM5923_1697).
  L-Alanine => L-Alanyl-tRNA. ATP + L-Alanine + tRNA(Ala) <=> AMP + Diphosphate + L-Alanyl-tRNA (R03038, EC 6.1.1.7). Catalysed by alanyl-tRNA synthetase: alaS (LM5923_1601).
  L-Arginine => L-Arginyl-tRNA(Arg). ATP + L-Arginine + tRNA(Arg) <=> AMP + Diphosphate + L-Arginyl-tRNA(Arg) (R03646, EC 6.1.1.19). Catalysed by arginyl-tRNA synthetase: argS (LM5923_2705).
  L-Asparagine => L-Asparaginyl-tRNA(Asn). ATP + L-Asparagine + tRNA(Asn) <=> AMP + Diphosphate + L-Asparaginyl-tRNA(Asn) (R03648, EC 6.1.1.22). Catalysed by asparaginyl-tRNA synthetase: asnC (LM5923_2048).
  L-Asparaginyl-tRNA(Asn) => L-Aspartyl-tRNA(Asn). L-Asparaginyl-tRNA(Asn) + L-Glutamate + Orthophosphate + ADP <=> L-Aspartyl-tRNA(Asn) + L-Glutamine + ATP + H2O (R04212, EC 6.3.5.6). Catalysed by aspartyl-tRNA(Asn)/glutamyl-tRNA(Gln) amidotransferase subunit A: gatA (LM5923_1906); aspartyl-tRNA(Asn)/glutamyl-tRNA(Gln) amidotransferase subunit B: gatB (LM5923_1905); aspartyl-tRNA(Asn)/glutamyl-tRNA(Gln) amidotransferase subunit C: gatC (LM5923_1907).
  L-Cysteine => L-Cysteinyl-tRNA(Cys). ATP + L-Cysteine + tRNA(Cys) <=> AMP + Diphosphate + L-Cysteinyl-tRNA(Cys) (R03650, EC 6.1.1.16). Catalysed by cysteinyl-tRNA synthetase: cysS (LM5923_0280).
  L-Glutamate => L-Glutamyl-tRNA(Gln). ATP + L-Glutamate + tRNA(Gln) <=> AMP + Diphosphate + L-Glutamyl-tRNA(Gln) (R03651, EC 6.1.1.24). Catalysed by nondiscriminating glutamyl-tRNA synthetase: gltX (LM5923_0278).
  Glutaminyl-tRNA => L-Glutamyl-tRNA(Gln). Glutaminyl-tRNA + L-Glutamate + Orthophosphate + ADP <=> L-Glutamyl-tRNA(Gln) + L-Glutamine + ATP + H2O (R03905, EC 6.3.5.7). Catalysed by aspartyl-tRNA(Asn)/glutamyl-tRNA(Gln) amidotransferase subunit A: gatA; aspartyl-tRNA(Asn)/glutamyl-tRNA(Gln) amidotransferase subunit B: gatB; aspartyl-tRNA(Asn)/glutamyl-tRNA(Gln) amidotransferase subunit C: gatC.
  Glycine => Glycyl-tRNA(Gly). ATP + Glycine + tRNA(Gly) <=> AMP + Diphosphate + Glycyl-tRNA(Gly) (R03654, EC 6.1.1.14). Catalysed by glycyl-tRNA synthetase alpha chain: glyQ (LM5923_1553); glycyl-tRNA synthetase beta chain: glyS (LM5923_1552).
  L-Histidine => L-Histidyl-tRNA(His). ATP + L-Histidine + tRNA(His) <=> AMP + Diphosphate + L-Histidyl-tRNA(His) (R03655, EC 6.1.1.21). Catalysed by histidyl-tRNA synthetase: hisS (LM5923_1617).
  L-Isoleucine => L-Isoleucyl-tRNA(Ile). ATP + L-Isoleucine + tRNA(Ile) <=> AMP + Diphosphate + L-Isoleucyl-tRNA(Ile) (R03656, EC 6.1.1.5). Catalysed by isoleucyl-tRNA synthetase: ileS (LM5923_2172).
  L-Leucine => L-Leucyl-tRNA. ATP + L-Leucine + tRNA(Leu) <=> AMP + Diphosphate + L-Leucyl-tRNA (R03657, EC 6.1.1.4). Catalysed by leucyl-tRNA synthetase: leuS (LM5923_1759).
  L-Lysine => L-Lysyl-tRNA. ATP + L-Lysine + tRNA(Lys) <=> AMP + Diphosphate + L-Lysyl-tRNA (R03658, EC 6.1.1.6). Catalysed by lysyl-tRNA synthetase, class II: lysS (LM5923_2738).
  L-Methionine => L-Methionyl-tRNA. ATP + L-Methionine + tRNA(Met) <=> AMP + Diphosphate + L-Methionyl-tRNA (R03659, EC 6.1.1.10). Catalysed by methionyl-tRNA synthetase: metS (LM5923_2790).
  L-Methionyl-tRNA + 10-Formyltetrahydrofolate <=> Tetrahydrofolate + N-Formylmethionyl-tRNA (R03940, EC 2.1.2.9). Catalysed by methionyl-tRNA formyltransferase: fmt (LM5923_1976).
  L-Phenylalanine => L-Phenylalanyl-tRNA(Phe). ATP + L-Phenylalanine + tRNA(Phe) <=> AMP + Diphosphate + L-Phenylalanyl-tRNA(Phe) (R03660, EC 6.1.1.20). Catalysed by phenylalanyl-tRNA synthetase alpha chain: pheS (LM5923_1247); phenylalanyl-tRNA synthetase beta chain: pheT (LM5923_1248).
  L-Proline => L-Prolyl-tRNA(Pro). ATP + L-Proline + tRNA(Pro) <=> AMP + Diphosphate + L-Prolyl-tRNA(Pro) (R03661, EC 6.1.1.15). Catalysed by prolyl-tRNA synthetase: proS (LM5923_1411).
  L-Serine => L-Seryl-tRNA(Ser). ATP + L-Serine + tRNA(Ser) <=> AMP + Diphosphate + L-Seryl-tRNA(Ser) (R03662, EC 6.1.1.11). Catalysed by seryl-tRNA synthetase: serS (LM5923_0112).
  L-Threonine => L-Threonyl-tRNA(Thr). ATP + L-Threonine + tRNA(Thr) <=> AMP + Diphosphate + L-Threonyl-tRNA(Thr) (R03663, EC 6.1.1.3). Catalysed by threonyl-tRNA synthetase: thrS (LM5923_1657).
  L-Tryptophan => L-Tryptophanyl-tRNA(Trp). ATP + L-Tryptophan + tRNA(Trp) <=> AMP + Diphosphate + L-Tryptophanyl-tRNA(Trp) (R03664, EC 6.1.1.2). Catalysed by tryptophanyl-tRNA synthetase: trpS (LM5923_2352).
  L-Valine => L-Valyl-tRNA(Val). ATP + L-Valine + tRNA(Val) <=> AMP + Diphosphate + L-Valyl-tRNA(Val) (R03665, EC 6.1.1.9). Catalysed by valyl-tRNA synthetase: valS (LM5923_1650).
  L-Aspartate => L-Aspartyl-tRNA(Asp). tRNA(Asp) + L-Aspartate + ATP <=> L-Aspartyl-tRNA(Asp) + Diphosphate + AMP (R05577, EC 6.1.1.12). Catalysed by aspartyl-tRNA synthetase: aspS (LM5923_1616).
  L-Glutamate => L-Glutamyl-tRNA(Glu). tRNA(Glu) + L-Glutamate + ATP <=> L-Glutamyl-tRNA(Glu) + Diphosphate + AMP (R05578, EC 6.1.1.24). Catalysed by nondiscriminating glutamyl-tRNA synthetase: gltX.
  L-Serine => L-Seryl-tRNA(Sec). ATP + L-Serine + tRNA(Sec) <=> AMP + Diphosphate + L-Seryl-tRNA(Sec) (R08218, EC 6.1.1.11). Catalysed by seryl-tRNA synthetase: serS.

## Other genes on the map
  LM5923_tRNA03: tRNA-Ala [K14218]
  LM5923_tRNA53: tRNA-Ala [K14218]
  LM5923_tRNA23: tRNA-Ala [K14218]
  LM5923_tRNA10: tRNA-Arg [K14219]
  LM5923_tRNA55: tRNA-Arg [K14219]
  LM5923_tRNA25: tRNA-Arg [K14219]
  LM5923_tRNA32: tRNA-Arg [K14219]
  LM5923_tRNA52: tRNA-Asn [K14220]
  LM5923_tRNA57: tRNA-Asn [K14220]
  LM5923_tRNA05: tRNA-Asn [K14220]
  LM5923_tRNA13: tRNA-Asn [K14220]
  LM5923_tRNA18: tRNA-Asp [K14221]
  LM5923_tRNA47: tRNA-Asp [K14221]
  LM5923_tRNA08: tRNA-Asp [K14221]
  LM5923_tRNA40: tRNA-Cys [K14222]
  LM5923_tRNA42: tRNA-Gln [K14223]
  LM5923_tRNA37: tRNA-Gln [K14223]
  LM5923_tRNA07: tRNA-Glu [K14224]
  LM5923_tRNA34: tRNA-Glu [K14224]
  LM5923_tRNA50: tRNA-Glu [K14224]
  LM5923_tRNA11: tRNA-Glu [K14224]
  LM5923_tRNA09: tRNA-Gly [K14225]
  LM5923_tRNA15: tRNA-Gly [K14225]
  LM5923_tRNA27: tRNA-Gly [K14225]
  LM5923_tRNA41: tRNA-Gly [K14225]
  LM5923_tRNA43: tRNA-His [K14226]
  LM5923_tRNA16: tRNA-His [K14226]
  LM5923_tRNA02: tRNA-Ile [K14227]
  LM5923_tRNA14: tRNA-Ile [K14227]
  LM5923_tRNA54: tRNA-Ile [K14227]
  LM5923_tRNA26: tRNA-Leu [K14228]
  LM5923_tRNA39: tRNA-Leu [K14228]
  LM5923_tRNA28: tRNA-Leu [K14228]
  LM5923_tRNA33: tRNA-Leu [K14228]
  LM5923_tRNA29: tRNA-Lys [K14229]
  LM5923_tRNA38: tRNA-Lys [K14229]
  LM5923_tRNA58: tRNA-Lys [K14229]
  LM5923_tRNA22: tRNA-Met [K14230]
  LM5923_tRNA19: tRNA-Met [K14230]
  LM5923_tRNA48: tRNA-Met [K14230]
  LM5923_tRNA21: tRNA-Met [K14230]
  LM5923_tRNA17: tRNA-Phe [K14231]
  LM5923_tRNA46: tRNA-Phe [K14231]
  LM5923_tRNA24: tRNA-Pro [K14232]
  LM5923_tRNA20: tRNA-Ser [K14233]
  LM5923_tRNA12: tRNA-Ser [K14233]
  LM5923_tRNA06: tRNA-Ser [K14233]
  LM5923_tRNA51: tRNA-Ser [K14233]
  LM5923_tRNA04: tRNA-Ser [K14233]
  LM5923_tRNA56: tRNA-Thr [K14234]
  LM5923_tRNA35: tRNA-Thr [K14234]
  LM5923_tRNA30: tRNA-Thr [K14234]
  LM5923_tRNA44: tRNA-Trp [K14235]
  LM5923_tRNA36: tRNA-Tyr [K14236]
  LM5923_tRNA45: tRNA-Tyr [K14236]
  LM5923_tRNA31: tRNA-Val [K14237]
  LM5923_tRNA49: tRNA-Val [K14237]
  LM5923_tRNA01: tRNA-Val [K14237]

## Compounds on the reference map, across all species
L-Glutamate; Glycine; L-Alanine; L-Lysine; L-Aspartate; L-Arginine; L-Glutamine; L-Serine; L-Methionine; L-Tryptophan; L-Phenylalanine; L-Tyrosine; L-Cysteine; Tetrahydrofolate; L-Leucine; L-Histidine; L-Proline; L-Asparagine; L-Valine; L-Threonine; 10-Formyltetrahydrofolate; L-Isoleucine; L-Alanyl-tRNA; O-Phospho-L-serine; L-Lysyl-tRNA; L-Leucyl-tRNA; L-Arginyl-tRNA(Arg); Glutaminyl-tRNA; Glycyl-tRNA(Gly); L-Methionyl-tRNA; L-Seryl-tRNA(Ser); L-Valyl-tRNA(Val); L-Prolyl-tRNA(Pro); L-Tyrosyl-tRNA(Tyr); L-Aspartyl-tRNA(Asp); L-Glutamyl-tRNA(Glu); L-Histidyl-tRNA(His); L-Threonyl-tRNA(Thr); L-Cysteinyl-tRNA(Cys); L-Isoleucyl-tRNA(Ile); N-Formylmethionyl-tRNA; L-Asparaginyl-tRNA(Asn); L-Phenylalanyl-tRNA(Phe); L-Tryptophanyl-tRNA(Trp); L-Glutamyl-tRNA(Gln); L-Aspartyl-tRNA(Asn); L-Seryl-tRNA(Sec); L-Selenocysteinyl-tRNA(Sec); L-Pyrrolysine; O-Phosphoseryl-tRNA(Sec); O-Phosphoseryl-tRNA(Cys); L-Pyrrolysyl-tRNA(Pyl)
